AGORA2 Salmonella enterica subsp enterica serovar Enteritidis str 635290 58: Purine catabolism
Organism: Salmonella enterica subsp enterica serovar Enteritidis str 635290 58
13 reactions and 12 genes.

reaction | equation | compartment | EC | gene rule | PMID
5AIZCDC: 5aizc decarboxylase | 5-amino-1-(5-phospho-D-ribosyl)imidazole-4-carboxylate + H+ => 5-amino-1-(5-phospho-D-ribosyl)imidazole + CO2 | cytosol | 4.1.1.21 | (SEEE9058_RS45005 and SEEE9058_RS45010) or SEEE9058_RS45005 or SEEE9058_RS45010 | -
ADA: Adenosine Deaminase | Adenosine + H2O + H+ => Inosine + Ammonium | cytosol | 3.5.4.4 | SEEE9058_RS37585 | -
PUNP5: Purine-Nucleoside Phosphorylase (Inosine) | Inosine + phosphate <=> Hypoxanthine + alpha-D-Ribose 1-phosphate | cytosol | 2.4.2.1, 2.4.2.15 | SEEE9058_RS26375 or SEEE9058_RS36925 | -
PUNP6: Purine-Nucleoside Phosphorylase (Deoxyinosine) | Deoxyinosine + phosphate <=> 2-Deoxy-D-ribose 1-phosphate + Hypoxanthine | cytosol | 2.4.2.1, 2.4.2.4 | SEEE9058_RS26375 or SEEE9058_RS36925 | -
PUNP2: Purine-Nucleoside Phosphorylase (Deoxyadenosine) | 2-deoxyadenosine + phosphate <=> 2-Deoxy-D-ribose 1-phosphate + Adenine | cytosol | 2.4.2.1 | SEEE9058_RS26375 or SEEE9058_RS36925 | -
PUNP4: Purine-Nucleoside Phosphorylase (Deoxyguanosine) | Deoxyguanosine + phosphate <=> 2-Deoxy-D-ribose 1-phosphate + Guanine | cytosol | 2.4.2.1, 2.4.2.4 | SEEE9058_RS26375 or SEEE9058_RS36925 | -
PUNP3: Purine-Nucleoside Phosphorylase (Guanosine) | Guanosine + phosphate <=> Guanine + alpha-D-Ribose 1-phosphate | cytosol | 2.4.2.1, 2.4.2.15 | SEEE9058_RS26375 or SEEE9058_RS36925 | -
ADNUC: adenosine hydrolase | Adenosine + H2O => Adenine + D-ribose | cytosol | 3.2.2.8 | SEEE9058_RS32990 | -
ALLTN: allantoinase | Allantoin + H2O => allantoate + H+ | cytosol | 3.5.2.5 | SEEE9058_RS44955 | -
NTD11: 5-Nucleotidase (IMP) | H2O + IMP => Inosine + phosphate | cytosol | 3.1.3.5, 3.1.3.99 | SEEE9058_RS26085 or SEEE9058_RS32415 | -
URDGLYCD: ureidoglycolate dehydrogenase | NAD+ + (-)-Ureidoglycolate => H+ + NADH + Oxalureate | cytosol | 1.1.1.154 | SEEE9058_RS44980 | -
URDGLYCR: (S)-urdglyc[c]:nad[c]P+ oxidoreductase | NADP+ + (-)-Ureidoglycolate <=> H+ + NADPH + Oxalureate | cytosol | 1.1.1.154 | SEEE9058_RS44980 | -
XPPT: xanthine phosphoribosyltransferase | 5-Phospho-alpha-D-ribose 1-diphosphate + Xanthine => Diphosphate + Xanthosine 5-phosphate | cytosol | 2.4.2.22, 2.4.2.8 | SEEE9058_RS34260 or SEEE9058_RS42015 | -

Genes: SEEE9058_RS45005, SEEE9058_RS45010, SEEE9058_RS37585, SEEE9058_RS32990, SEEE9058_RS44955, SEEE9058_RS26085, SEEE9058_RS32415, SEEE9058_RS26375, SEEE9058_RS36925, SEEE9058_RS44980, SEEE9058_RS34260, SEEE9058_RS42015